NAD Metabolism in an organism or community that the file does not name
Subsystem of 1391_or_mb1_mdr_rdr_dp_mb2_lib_bz_fix (JorgeAEP/JorgeEspejel_MasterThesis), a genome-scale metabolic model of an organism or community that the file does not name. It holds 6 reactions and 6 genes.
The model file names no subsystems; reactions are grouped by the subsystem or pathway that their identifiers have in BiGG, VMH, KEGG or MetaCyc, so a group may be only a fragment of its pathway.

1. Deamino-NAD+ nucleotidohydrolase, EC 3.6.1.22, 3.6.1.9
   Deamino-NAD+ + H2O => AMP + 2 H+ + Nicotinate D-ribonucleotide  (cytosol)
   Genes: OHNHND_01903

2. 5'-nucleotidase, EC 3.1.3.-, 3.1.3.5
   H2O + Nicotinate D-ribonucleotide => Nicotinate D-ribonucleoside + Phosphate  (cytosol)
   Genes: OHNHND_01479 or OHNHND_02791

3. Nicotinate-mononucleotide adenylyltransferase, EC 6.3.5.1
   ATP + Deamino-NAD+ + L-Glutamine + H2O => AMP + L-Glutamate + H+ + Nicotinamide adenine dinucleotide + Diphosphate  (cytosol)
   Genes: OHNHND_01853

4. Nicotinamide ribonucleotide phosphohydrolase, EC 3.1.3.-, 3.1.3.5
   H2O + NMN => Phosphate + N Ribosylnicotinamide  (cytosol)
   Genes: OHNHND_01479 or OHNHND_02791

5. Purine nucleoside phosphorylase, EC 2.4.2.1
   Phosphate + N Ribosylnicotinamide <=> H+ + Nicotinamide + Alpha-D-Ribose 1-phosphate  (cytosol)
   Genes: OHNHND_03405

6. NMN synthetase, EC 2.4.2.12
   H+ + Nicotinamide + 5-Phospho-alpha-D-ribose 1-diphosphate => NMN + Diphosphate  (cytosol)
   Genes: OHNHND_00785

Genes: OHNHND_01903, OHNHND_01853, OHNHND_01479, OHNHND_02791, OHNHND_00785, OHNHND_03405